Cardiolipin Biosynthesis CL(13:0/i-16:0/i-24:0/a-25:0) (SMP0198240)

Organism: Homo sapiens
Category: Metabolite Pathway / Metabolic

Description
Cardiolipin (CL) is an important component of the inner mitochondrial membrane where it constitutes about 20% of the total lipid composition. It is essential for the optimal function of numerous enzymes that are involved in mitochondrial energy metabolism (Wikipedia). Cardiolipin biosynthesis occurs mainly in the mitochondria, but there also exists an alternative synthesis route for CDP-diacylglycerol that takes place in the endoplasmic reticulum. This second route may supplement this pathway. All membrane-localized enzymes are coloured dark green in the image. First, dihydroxyacetone phosphate (or glycerone phosphate) from glycolysis is used by the cytosolic enzyme glycerol-3-phosphate dehydrogenase [NAD(+)] to synthesize sn-glycerol 3-phosphate. Second, the mitochondrial outer membrane enzyme glycerol-3-phosphate acyltransferase esterifies an acyl-group to the sn-1 position of sn-glycerol 3-phosphate to form 1-acyl-sn-glycerol 3-phosphate (lysophosphatidic acid or LPA). Third, the enzyme 1-acyl-sn-glycerol-3-phosphate acyltransferase converts LPA into phosphatidic acid (PA or 1,2-diacyl-sn-glycerol 3-phosphate) by esterifying an acyl-group to the sn-2 position of the glycerol backbone. PA is then transferred to the inner mitochondrial membrane to continue cardiolipin synthesis. Fourth, magnesium-dependent phosphatidate cytidylyltransferase catalyzes the conversion of PA into CDP-diacylglycerol. Fifth, CDP-diacylglycerol--glycerol-3-phosphate 3-phosphatidyltransferase synthesizes phosphatidylglycerophosphate (PGP). Sixth, phosphatidylglycerophosphatase and protein-tyrosine phosphatase dephosphorylates PGP to form phosphatidylglycerol (PG). Last, cardiolipin synthase catalyzes the synthesis of cardiolipin by transferring a phosphatidyl group from a second CDP-diacylglycerol to PG. It requires a divalent metal cation cofactor.

Proteins
Glycerol-3-phosphate dehydrogenase [NAD(+)], cytoplasmic (GPD1, P21695); 1-Acyl-sn-glycerol-3-phosphate acyltransferase epsilon (AGPAT5, Q9NUQ2); Phosphatidate cytidylyltransferase 2 (CDS2, O95674); CDP-diacylglycerol--glycerol-3-phosphate 3-phosphatidyltransferase, mitochondrial (PGS1, Q32NB8); Phosphatidylglycerophosphatase and protein-tyrosine phosphatase 1 (PTPMT1, Q8WUK0); Cardiolipin synthase (CRLS1, Q9UJA2); Glycerol-3-phosphate acyltransferase

Genes in the diagram
GPAM

Metabolites
CDP-DG(i-24:0/a-25:0); Coenzyme A; Cytidine monophosphate; Cytidine triphosphate; Dihydroxyacetone phosphate; Glycerol 3-phosphate; Hydrogen Ion; Isohexadecanoyl-CoA; NAD; NADH; PG(16:0/16:0); Phosphate; Pyrophosphate; Tridecanoyl-CoA; Water

Reactions among these elements
1. Dihydroxyacetone phosphate + NADH => Glycerol 3-phosphate + NAD; catalysed by Glycerol-3-phosphate dehydrogenase [NAD(+)], cytoplasmic (GPD1)

References
PMID 16678169, PMID 21173190, PMID 22409430, PMID 16460752, PMID 24549054, PMID 7772607, PMID 14702039, PMID 17974005